Phenylalanine, tyrosine and tryptophan biosynthesis in Campylobacter hominis ATCC BAA-381
Subsystem of KBase model GCF_000017585.1, a genome-scale metabolic model of Campylobacter hominis ATCC BAA-381. It holds 19 reactions and 16 genes.
The model file names no subsystems; reactions are grouped by the subsystem or pathway that their identifiers have in BiGG, VMH, KEGG or MetaCyc, so a group may be only a fragment of its pathway.

1. ATP:shikimate 3-phosphotransferase, EC 2.7.1.71
   ATP + Shikimate ⇌ ADP + H+ + 3-phosphoshikimate  (cytosol)
   Genes: CHAB381_RS00270
   KEGG R02412

2. Phosphoenolpyruvate:3-phosphoshikimate 5-O-(1-carboxyvinyl)-transferase, EC 2.5.1.19
   Phosphoenolpyruvate + 3-phosphoshikimate ⇌ Phosphate + 5-O--1-Carboxyvinyl-3-phosphoshikimate  (cytosol)
   Genes: CHAB381_RS02320
   KEGG R03460

3. 5-O-(1-Carboxyvinyl)-3-phosphoshikimate phosphate-lyase (chorismate-forming), EC 4.2.3.5
   5-O--1-Carboxyvinyl-3-phosphoshikimate → Phosphate + Chorismate  (cytosol)
   Genes: CHAB381_RS00575
   KEGG R01714

4. Chorismate pyruvate-lyase (amino-accepting), EC 4.1.3.27
   L-Glutamine + Chorismate → Pyruvate + L-Glutamate + H+ + Anthranilate  (cytosol)
   Genes: CHAB381_RS08440 and CHAB381_RS08435
   KEGG R00986

5. N-(5-Phospho-D-ribosyl)anthranilate:pyrophosphate phosphoribosyl-transferase, EC 2.4.2.18
   Anthranilate + PRPP → PPi + H+ + N-5-phosphoribosyl-anthranilate  (cytosol)
   Genes: CHAB381_RS08440 and CHAB381_RS08435
   KEGG R01073

6. N-(5-Phospho-beta-D-ribosyl)anthranilate ketol-isomerase, EC 5.3.1.24
   N-5-phosphoribosyl-anthranilate ⇌ 1-(2-carboxyphenylamino)-1-deoxyribulose 5-phosphate  (cytosol)
   Genes: CHAB381_RS05950
   KEGG R03509

7. 1-(2-Carboxyphenylamino)-1-deoxy-D-ribulose-5-phosphate carboxy-lyase(cyclizing), EC 4.1.1.48
   H+ + 1-(2-carboxyphenylamino)-1-deoxyribulose 5-phosphate → H2O + CO2 + Indoleglycerol phosphate  (cytosol)
   Genes: CHAB381_RS06195
   KEGG R03508

8. (1S,2R)-1-C-(indol-3-yl)glycerol 3-phosphate D-glyceraldehyde-3-phosphate-lyase, EC 4.1.2.8, 4.2.1.20
   Indoleglycerol phosphate ⇌ Glyceraldehyde3-phosphate + indol  (cytosol)
   Genes: CHAB381_RS05955 and CHAB381_RS05960
   KEGG R02340

9. L-serine hydro-lyase (adding indole; L-tryptophan-forming), EC 4.2.1.122, 4.2.1.20
   L-Serine + indol → H2O + L-Tryptophan  (cytosol)
   Genes: CHAB381_RS05955 and CHAB381_RS05960
   KEGG R00674

10. chorismate pyruvate-lyase (amino-accepting; anthranilate-forming), EC 4.1.3.27
   NH3 + Chorismate → H2O + Pyruvate + H+ + Anthranilate  (cytosol)
   Genes: CHAB381_RS08440 and CHAB381_RS08435
   KEGG R00985

11. Chorismate pyruvatemutase, EC 5.4.99.5
   Chorismate → Prephenate  (cytosol)
   KEGG R01715

12. Prephenate:NAD+ oxidoreductase(decarboxylating), EC 1.3.1.12
   NAD + Prephenate → NADH + CO2 + p-hydroxyphenylpyruvate  (cytosol)
   Genes: CHAB381_RS07885
   KEGG R01728

13. Prephenate:NADP+ oxidoreductase(decarboxylating), EC 1.3.1.13
   NADP + Prephenate → NADPH + CO2 + p-hydroxyphenylpyruvate  (cytosol)
   Genes: CHAB381_RS07885
   KEGG R01730

14. prephenate hydro-lyase (decarboxylating; phenylpyruvate-forming), EC 4.2.1.51, 4.2.1.91
   H+ + Prephenate → H2O + CO2 + Phenylpyruvate  (cytosol)
   Genes: CHAB381_RS06080
   KEGG R01373

15. L-arogenate:2-oxoglutarate aminotransferase, EC 2.6.1.57, 2.6.1.78
   Oxaloacetate + Pretyrosine ⇌ L-Aspartate + Prephenate  (cytosol)
   Genes: CHAB381_RS06075
   KEGG R01731

16. Shikimate:NADP+ 3-oxidoreductase, EC 1.1.1.25, 1.1.1.282
   NADP + Shikimate ⇌ NADPH + H+ + 3-Dehydroshikimate  (cytosol)
   Genes: CHAB381_RS07700
   KEGG R02413

17. Phosphoenolpyruvate:D-erythrose-4-phosphate C-(1-carboxyvinyl)transferase (phosphate hydrolysing, 2-carboxy-2-oxoethyl-forming), EC 2.5.1.54, 4.1.2.15
   H2O + Phosphoenolpyruvate + D-Erythrose4-phosphate → Phosphate + DAHP  (cytosol)
   Genes: CHAB381_RS04015
   KEGG R01826

18. 2-Dehydro-3-deoxy-D-arabino-heptonate 7-phosphate phosphate-lyase (cyclyzing), EC 4.2.3.4
   DAHP → Phosphate + 5-Dehydroquinate  (cytosol)
   Genes: CHAB381_RS05030
   KEGG R03083

19. 3-Dehydroquinate hydro-lyase, EC 4.2.1.10
   5-Dehydroquinate → H2O + 3-Dehydroshikimate  (cytosol)
   Genes: CHAB381_RS05650
   KEGG R03084